# 1-Acyl-sn-glycero-3-phosphoethanolamine (N-C16:0) metabolism (SMP0684843)

Organism: Megamonas funiformis
Category: Metabolite Pathway / Metabolic
Propagated by homology from SMP0653487

## Description
The metabolism of 1-Acyl-sn-glycero-3-phosphoethanolamine compounds represents a tightly coordinated sequence of biosynthetic and degradative processes that connect lipid metabolism with central carbon pathways such as glycolysis. The pathway typically begins with the formation of glycerol 3-phosphate, generated through the NADPH-dependent reduction of dihydroxyacetone phosphate (DHAP) by glycerol-3-phosphate dehydrogenase, linking the lipid pathway to glycolytic intermediates. This glycerol 3-phosphate then serves as a foundational scaffold for phospholipid biosynthesis. In the first acylation step, glycerol-3-phosphate acyltransferase transfers an acyl group from a corresponding acyl-CoA (such as lauroyl-, myristoyl-, or palmitoyl-CoA) to the sn-1 position, producing a lysophosphatidic acid (LysoPA) species. A second acyl chain, typically unsaturated, is added at the sn-2 position by 1-acylglycerol-3-phosphate O-acyltransferase, forming a fully acylated phosphatidic acid (PA). This PA is then activated by CDP-diglyceride synthetase using cytidine triphosphate (CTP) to yield CDP-diacylglycerol (CDP-DG), a key intermediate in the biosynthesis of phospholipids. Through the action of phosphatidylserine synthase, L-serine is incorporated to form phosphatidylserine (PS), which is subsequently decarboxylated by phosphatidylserine decarboxylase to produce phosphatidylethanolamine (PE). This PE can then undergo N-acylation of its ethanolamine headgroup, catalyzed by phospholipase A1, which transfers an additional acyl group (often saturated) from an acyl-CoA to form 1-Acyl-sn-glycero-3-phosphoethanolamine (N-acyl-PE). At this point, the N-acyl-PE molecule may function as a membrane-associated signaling or structural lipid. However, it can also be routed back into central metabolism. Glycerophosphoryl diester phosphodiesterase hydrolyzes the compound to yield 1-acyl-sn-glycerol 3-phosphate, ethanolamine, and a proton. The liberated ethanolamine is further catabolized by ethanolamine ammonia-lyase, which converts it into acetaldehyde and ammonia. Acetaldehyde is then oxidized by acetaldehyde dehydrogenase in the presence of NAD⁺ and Coenzyme A to form acetyl-CoA, a core metabolic intermediate that feeds directly into the TCA cycle or glycolysis via the acetyl-CoA.